SRR9220644.asm1 (Gibbons-Lab/2021_microbiome_course_data): Reactions with no subsystem
Organism: an organism or community that the file does not name
45 reactions and 32 genes.

- Nicotinamide adenine dinucleotide - reduced + Phenylacetaldehyde ⇌ Nicotinamide adenine dinucleotide + Phenylethyl alcohol in the cytosol. Aryl alcohol dehydrogenase, no gene assigned.
- 3'-Phosphoadenylylselenate + Reduced thioredoxin → 2 H+ + Adenosine 3',5'-bisphosphate + Selenite + Oxidized thioredoxin in the cytosol. Phosphoadenylyl selenate reductase  thioredoxin, encoded by k141_167_59.
- 5-amino-1-(5-phospho-D-ribosyl)imidazole + ATP + CO2 + H2O → 5-Carboxyamino-1-(5-phospho-D-ribosyl)imidazole + ADP + 2 H+ + Phosphate in the cytosol. Phosphoribosylaminoimidazole carboxylase, encoded by k141_154_73.
- 5-Carboxyamino-1-(5-phospho-D-ribosyl)imidazole → 5-amino-1-(5-phospho-D-ribosyl)imidazole-4-carboxylate in the cytosol. Phosphoribosylaminoimidazole carboxymutase, encoded by k141_154_74.
- Ethanol + Pyrroloquinoline-quinone → Acetaldehyde + Reduced pyrroloquinoline-quinone in the periplasm. Alcohol dehydrogenase  forward rxn  ethanol   acetaldehyde, no gene assigned.
- Chorismate + Ammonia → Anthranilate + H2O + Pyruvate in the cytosol. Anthranilate synthase (NH3), encoded by k141_165_22 and k141_165_23.
- 2 H+ + Pyruvate + Thiamine diphosphate → 2-(alpha-Hydroxyethyl)thiamine diphosphate + CO2 in the cytosol. Pyruvate acetaldehydetransferase (decarboxylating), encoded by k141_88_9.
- 2-(alpha-Hydroxyethyl)thiamine diphosphate + 2-Oxobutanoate → (S)-2-Aceto-2-hydroxybutanoate + H+ + Thiamine diphosphate in the cytosol. 2-aceto-2-hydroxybutanoate synthase, encoded by k141_88_9.
- 0.000223 10-Formyltetrahydrofolate + 0.513689 L-Alanine + 0.000223 S-Adenosyl-L-methionine + 0.295792 L-Arginine + 0.241055 L-Asparagine + 0.241055 L-Aspartate + 54.1248 ATP + 0.005205 Calcium + 0.005205 Chloride + 0.000576 Coenzyme A + 0.0001 Co2+ + 0.133508 CTP + 0.000709 Copper + 0.09158 L-Cysteine + 0.026166 DATP + 0.027017 DCTP + 0.027017 DGTP + 0.026166 DTTP + 0.000223 Flavin adenine dinucleotide oxidized + 0.006715 Fe2+ + 0.007808 Iron (Fe3+) + 0.26316 L-Glutamine + 0.26316 L-Glutamate + 0.612638 Glycine + 0.215096 GTP + 48.6015 H2O + 0.094738 L-Histidine + 0.290529 L-Isoleucine + 0.195193 Potassium + 0.450531 L-Leucine + 0.343161 L-Lysine + 0.153686 L-Methionine + 0.008675 Magnesium + 0.000223 5,10-Methylenetetrahydrofolate + 0.000691 Manganese + 0.0001 Menaquinol 8 + 0.001831 Nicotinamide adenine dinucleotide + 0.000447 Nicotinamide adenine dinucleotide phosphate + 0.185265 L-Phenylalanine + 0.221055 L-Proline + 0.000223 Pyridoxal 5'-phosphate + 0.000223 Riboflavin C17H20N4O6 + 0.215792 L-Serine + 0.004338 Sulfate + 0.000223 5,6,7,8-Tetrahydrofolate + 0.000223 Thiamine diphosphate + 0.253687 L-Threonine + 0.056843 L-Tryptophan + 0.137896 L-Tyrosine + 0.1 Undecaprenyl-diphospho-N-acetylmuramoyl-(N-acetylglucosamine)-L-ala-D-glu-meso-2,6-diaminopimeloyl-D-ala-D-ala + 0.144104 UTP + 0.423162 L-Valine + 0.000341 Zinc → 53.95 ADP + 53.95 H+ + 53.9457 Phosphate + 0.773903 Diphosphate in the cytosol. Biomass reaction, no gene assigned.
- 2-(alpha-Hydroxyethyl)thiamine diphosphate + Pyruvate → (S)-2-Acetolactate + H+ + Thiamine diphosphate in the cytosol. Acetolactate synthase, encoded by k141_88_9.
- L-Arginine + H2O → L-Citrulline + H+ + Ammonia in the cytosol. Arginine deiminase, encoded by k141_111_37.
- L-Aspartate + H2O + O2 → Hydrogen peroxide + H+ + Ammonia + Oxaloacetate in the cytosol. L-aspartate oxidase (deaminating; oxaloacetate), encoded by k141_58_39.
- ATP + CO2 + Ammonia → ADP + Carbamoyl phosphate + H+ in the cytosol. Carbamate kinase, encoded by k141_111_35.
- ATP + Ammonia + UTP → ADP + CTP + H+ + Phosphate in the cytosol. CTP synthase (NH3), encoded by k141_78_9.
- L-Cysteine + H+ + Nicotinamide adenine dinucleotide phosphate - reduced → L-Alanine + Hydrogen sulfide + Nicotinamide adenine dinucleotide phosphate in the cytosol. Cysteine lyase (nadph), encoded by k141_5_10.
- DCMP + H2O → DUMP + Ammonia in the cytosol. DCMP deaminase, encoded by k141_154_34.
- Dihydromonapterin + H+ + Nicotinamide adenine dinucleotide - reduced → Nicotinamide adenine dinucleotide + Tetrahydromonapterin in the cytosol. Dihydromonapterin reductase, encoded by k141_132_3.
- 1,4-Dihydroxy-2-naphthoate + Nicotinamide adenine dinucleotide + All-trans-Octaprenyl diphosphate → 2-Demethylmenaquinone 8 + CO2 + Nicotinamide adenine dinucleotide - reduced + Diphosphate in the cytosol. 1 4 dihydroxy 2 naphthoate octaprenyltransferase, encoded by k141_105_1.
- N2-Formyl-N1-(5-phospho-D-ribosyl)glycinamide + 2 H+ + 5,6,7,8-Tetrahydrofolate → N1-(5-Phospho-D-ribosyl)glycinamide + H2O + 5,10-Methenyltetrahydrofolate in the cytosol. FGFT, encoded by k141_154_64.
- Fumarate + H+ + Nicotinamide adenine dinucleotide - reduced → Nicotinamide adenine dinucleotide + Succinate in the cytosol. Fumarate reductase NADH, encoded by k141_145_16.
- D-Galactose ⇌ Alpha D galactose in the cytosol. Aldose 1 epimerase, encoded by k141_3_21.
- Alpha D galactose + ATP → ADP + Alpha-D-Galactose 1-phosphate + H+ in the cytosol. Galactokinase, encoded by k141_3_22.
- ATP + L-Glutamate + Ammonia → ADP + L-Glutamine + Phosphate in the cytosol. Glutamine synthetase, encoded by k141_78_8.
- ATP + L-Glutamate + TRNA (Glu) → AMP + L-Glutamyl-tRNA(Glu) + Diphosphate in the cytosol. Glutamyl tRNA synthetase, encoded by k141_53_6.
- Glutaredoxin (oxidized) + 2 Reduced glutathione → Glutaredoxin (reduced) + Oxidized glutathione in the cytosol. Glutaredoxin reductase (EC 1.8.4.2), no gene assigned.
- H+ + Bicarbonate ⇌ Carbonic acid in the cytosol. Carboxylic acid dissociation, spontaneous (no gene).
- H2O + 4 Porphobilinogen → 4 H+ + Hydroxymethylbilane + 4 Ammonia in the cytosol. Hydroxymethylbilane synthase, no gene assigned.
- H+ + L-Malate → CO2 + L-Lactate in the cytosol. Malolactic enzyme, encoded by k141_167_78.
- Hydrogen peroxide + H+ + Nicotinamide adenine dinucleotide - reduced → 2 H2O + Nicotinamide adenine dinucleotide in the cytosol. NADH peroxidase (EC 1.11.1.1), encoded by k141_124_15 or (k141_141_56 and k141_141_57).
- H+ + Nicotinamide adenine dinucleotide - reduced + O2 → Hydrogen peroxide + Nicotinamide adenine dinucleotide in the cytosol. NADH oxidase (EC 1.6.3.1, 1.6.3.3), encoded by k141_124_15 or k141_168_22 or k141_20_6.
- Farnesyl diphosphate + 4 Isopentenyl diphosphate → All-trans-Heptaprenyl diphosphate + 4 Diphosphate in the cytosol. Prenyl transferase, encoded by k141_105_7.
- GTP + Thymidine → DTMP + GDP + H+ in the cytosol. Thymidine kinase GTPThymidine, encoded by k141_163_53.
- C'-(3-Indolyl)-glycerol 3-phosphate → Glyceraldehyde 3-phosphate + Indole in the cytosol. Tryptophan synthase, encoded by k141_165_17 and k141_165_18.
- Indole + L-Serine ⇌ H2O + L-Tryptophan in the cytosol. Tryptophan synthase, encoded by k141_165_17 and k141_165_18.
- Indolepyruvate + L-Phenylalanine ⇌ Phenylpyruvate + L-Tryptophan in the cytosol. Aromatic amino acid aminotransferase phenylalanine, encoded by k141_92_74.
- 4-Methyl-2-oxopentanoate + L-Phenylalanine ⇌ L-Leucine + Phenylpyruvate in the cytosol. Aromatic amino acid aminotransferase phenylalanine, encoded by k141_92_74.
- 4-Methyl-2-oxopentanoate + L-Tryptophan ⇌ Indolepyruvate + L-Leucine in the cytosol. Aromatic amino acid aminotransferase tryptophan, encoded by k141_92_74.
- (S)-3-Methyl-2-oxopentanoate + L-Tryptophan ⇌ L-Isoleucine + Indolepyruvate in the cytosol. Aromatic amino acid aminotransferase tryptophan, encoded by k141_92_74.
- (S)-3-Methyl-2-oxopentanoate + L-Phenylalanine ⇌ L-Isoleucine + Phenylpyruvate in the cytosol. Aromatic amino acid aminotransferase phenylalanine, encoded by k141_92_74.
- (S)-3-Methyl-2-oxopentanoate + L-Tyrosine ⇌ 3-(4-Hydroxyphenyl)pyruvate + L-Isoleucine in the cytosol. Aromatic amino acid aminotransferase tyrosine, encoded by k141_92_74.
- 4-Methyl-2-oxopentanoate + L-Tyrosine ⇌ 3-(4-Hydroxyphenyl)pyruvate + L-Leucine in the cytosol. Aromatic amino acid aminotransferase tyrosine, encoded by k141_92_74.
- Phenylpyruvate + L-Tyrosine ⇌ 3-(4-Hydroxyphenyl)pyruvate + L-Phenylalanine in the cytosol. Aromatic amino acid aminotransferase tyrosine, encoded by k141_92_74.
- Indolepyruvate + L-Tyrosine ⇌ 3-(4-Hydroxyphenyl)pyruvate + L-Tryptophan in the cytosol. Aromatic amino acid aminotransferase tyrosine, encoded by k141_92_74.
- O2 + L-Phenylalanine → CO2 + H2O + 2 Phenylacetamide in the cytosol. L-phenylalanine oxidoreductase (decarboxylating), no gene assigned.
- H2O + 2 Phenylacetamide → H+ + Ammonia + Phenylacetic acid in the cytosol. Amidase, encoded by k141_141_36.